Glycerophospholipid metabolism in an organism or community that the file does not name
Subsystem of iMF217_v2 (mfondi/CDKL5_recombinant_production), a genome-scale metabolic model of an organism or community that the file does not name. It holds 10 reactions and 10 genes.
The model file names no subsystems; reactions are grouped by the subsystem or pathway that their identifiers have in BiGG, VMH, KEGG or MetaCyc, so a group may be only a fragment of its pathway.

1. sn-Glycero-3-phosphoethanolamine glycerophosphohydrolase, EC 3.1.4.2, 3.1.4.46
   H2O + Glycerophosphoethanolamine <=> Glycerol-3-phosphate + Aminoethanol  (cytosol)
   Genes: PSHA_RS12225 or PSHA_RS10795
   Note: KEGG_RID:R01470
PROTEIN_CLASS:3.1.4.46

2. sn-Glycerol-3-phosphate:NAD+ 2-oxidoreductase, EC 1.1.1.8, 1.1.1.94
   NAD + Glycerol-3-phosphate <=> NADH + H+ + Glycerone-phosphate  (cytosol)
   Genes: PSHA_RS01835
   Note: KEGG_RID:R00842
PROTEIN_CLASS:1.1.1.8

3. sn-Glycerol-3-phosphate:(acceptor) 2-oxidoreductase, EC 1.1.5.3, 1.1.99.5
   FAD + Glycerol-3-phosphate <=> Glycerone-phosphate + FADH2  (cytosol)
   Genes: PSHA_RS00950
   Note: KEGG_RID:R00848
PROTEIN_CLASS:1.1.99.5

4. sn-Glycerol-3-phosphate:NADP+ 2-oxidoreductase, EC 1.1.1.94
   NADP + Glycerol-3-phosphate <=> NADPH + H+ + Glycerone-phosphate  (cytosol)
   Genes: PSHA_RS01835
   Note: KEGG_RID:R05680
PROTEIN_CLASS:1.1.1.94

5. sn-Glycero-3-phosphocholine glycerophosphohydrolase, EC 3.1.4.2, 3.1.4.46
   H2O + Glycerophosphocholine <=> Glycerol-3-phosphate + Choline  (cytosol)
   Genes: PSHA_RS12225 or PSHA_RS10795
   Note: KEGG_RID:R01030
PROTEIN_CLASS:3.1.4.46

6. CDPdiacylglycerol:sn-glycerol-3-phosphate 3-phosphatidyltransferase, EC 2.7.8.5
   Glycerol-3-phosphate + CDP-diacylglycerol <=> CMP + Phosphatidylglycerophosphate  (cytosol)
   Genes: PSHA_RS15945 and PSHA_RS09455

7. from Phosphatidylglycerophosphate to Phosphatidylglycerol, EC 3.1.3.27
   H2O + Phosphatidylglycerophosphate <=> Phosphate + H+ + Phosphatidylglycerol  (cytosol)
   Genes: PSHA_RS11665

8. Phospatidylserine to Phosphatidylethanolamine, EC 4.1.1.65
   H+ + ps_BS <=> CO2 + Phosphatidylethanolamine  (cytosol)
   Genes: PSHA_RS02355

9. cpd11456 to  2-Acyl-sn-glycero-3-phosphoethanolamine (cpd03557), EC 3.1.1.32
   H2O + Phosphatidylethanolamine <=> Carboxylic acid + H+ + L-1-Lysophosphatidylethanolamine  (cytosol)
   Genes: PSHA_RS00885

10. 1,2-Diacyl-sn-glycerol-3-phosphate to CDP-1,2-diacylglycerol, EC 2.7.7.41
   CTP + 1,2-diacyl-sn-glycerol 3-phosphate <=> PPi + CDP-diacylglycerol  (cytosol)
   Genes: PSHA_RS10035